One subsystem of GCA_036503815.1 (dienerlab/2026_strain_course), a genome-scale metabolic model of an organism or community that the file does not name: 5 reactions and 4 genes.

reaction | equation | compartment | EC | gene rule | PMID
5-phosphoribosylamine:diphosphate phospho-alpha-D-ribosyltransferase (glutamate-amidating) | H2O + L-Glutamine + PRPP -> PPi + H+ + L-Glutamate + 5-Phosphoribosylamine | cytosol | 2.4.2.14 | AP027764_1_1480 | -
5-Phospho-D-ribosylamine:glycine ligase (ADP-forming) | ATP + Glycine + 5-Phosphoribosylamine -> Phosphate + H+ + ADP + GAR | cytosol | 6.3.4.13 | AP027764_1_4256 | -
10-Formyltetrahydrofolate:5'-phosphoribosylglycinamide formyltransferase | 10-Formyltetrahydrofolate + GAR <-> H+ + Tetrahydrofolate + N-Formyl-GAR | cytosol | 2.1.2.2 | AP027764_1_1314 | -
5'-Phosphoribosylformylglycinamide:L-glutamine amido-ligase (ADP-forming) | H2O + ATP + L-Glutamine + N-Formyl-GAR -> Phosphate + H+ + ADP + L-Glutamate + 5'-Phosphoribosylformylglycinamidine | cytosol | 6.3.5.3 | - | -
2-(Formamido)-N1-(5-phosphoribosyl)acetamidine cyclo-ligase (ADP-forming) | ATP + 5'-Phosphoribosylformylglycinamidine -> Phosphate + H+ + ADP + AIR | cytosol | 6.3.3.1 | AP027764_1_1315 | -

Genes: AP027764_1_1480, AP027764_1_4256, AP027764_1_1315, AP027764_1_1314

Subsystem: 5-aminoimidazole ribonucleotide biosynthesis I